Aminosugar metabolism in Streptococcus pneumoniae GA47794
Subsystem of AGORA2 Streptococcus pneumoniae GA47794, a genome-scale metabolic model of Streptococcus pneumoniae GA47794, version 2.01. It holds 13 reactions and 18 genes.

1. N-Acetylneuraminate lyase (ACNML), EC 4.1.3.3
   N-acetylneuraminate -> N-acetyl-D-mannosamine + Pyruvate  (cytosol)
   Genes: CN84_RS08900 or CN84_RS10635
   Rhea 23299; KEGG R01811; MetaNetX MNXR95296

2. N-Acetyl-D-Mannosamine Kinase (AMANK), EC 2.7.1.60
   N-acetyl-D-mannosamine + ATP -> N-acetyl-D-mannosamine 6-phosphate(2-) + ADP + proton  (cytosol)
   Genes: CN84_RS13130 or CN84_RS10630 or CN84_RS08875
   Rhea 25256; KEGG R02705; MetaNetX MNXR95805

3. N-acetylmannosamine 6-phosphate epimerase (AMANAPEr), EC 5.1.3.9
   N-acetyl-D-mannosamine 6-phosphate(2-) <-> N-acetyl-D-glucosamine 6-phosphate(2-)  (cytosol)
   Genes: CN84_RS08905 or CN84_RS10675
   MetaNetX MNXR81674

4. N-Acetylglucosamine-6-Phosphate Deacetylase (AGDC), EC 3.5.1.25
   N-acetyl-D-glucosamine 6-phosphate(2-) + Water -> Acetate + D-Glucosamine 6-phosphate  (cytosol)
   Genes: CN84_RS12570
   Rhea 22939; KEGG R02059; MetaNetX MNXR95528

5. Glucosamine-6-Phosphate Deaminase (G6PDA), EC 3.5.99.6
   D-Glucosamine 6-phosphate + Water -> D-Fructose 6-phosphate + Ammonium  (cytosol)
   Genes: CN84_RS09510
   Rhea 12175; KEGG R00765; MetaNetX MNXR99905

6. Glutamine-Fructose-6-Phosphate Transaminase (GF6PTA), EC 2.6.1.16
   D-Fructose 6-phosphate + L-glutamine -> D-Glucosamine 6-phosphate + L-glutamate  (cytosol)
   Genes: 760848.3.229.peg
   MetaNetX MNXR100107

7. Hexosaminidase (AHEXASE3), EC 3.2.1.52
   N,N-diacetylchitobiose + Water <-> 2 N-acetyl-D-glucosamine  (cytosol)
   Genes: CN84_RS03270
   MetaNetX MNXR5635

8. CMP Sialic Acid Synthase (CMPSAS), EC 2.7.7.43
   N-acetylneuraminate + CTP -> CMP-N-acetyl-beta-neuraminate(2-) + Diphosphate  (cytosol)
   Genes: CN84_RS09615
   MetaNetX MNXR68555

9. UDP-N-Acetylglucosamine Diphosphorylase (UAGDP), EC 2.7.7.23
   N-Acetyl-D-glucosamine 1-phosphate + proton + UTP -> Diphosphate + UDP-N-acetyl-alpha-D-glucosamine(2-)  (cytosol)
   Genes: 760848.3.885_5_4.peg
   MetaNetX MNXR105033

10. UDP-N-acetylglucosamine 2-epimerase (UAG2E), EC 5.1.3.14
   UDP-N-acetyl-alpha-D-glucosamine(2-) <-> UDP-N-acetyl-D-mannosamine  (cytosol)
   MetaNetX MNXR55976

11. beta-1,4-N-acetylmannosaminyltransferase (UACMAMAT), EC 2.4.1.187
   UDP-N-acetyl-D-mannosamine + Undecaprenyl diphospho N-acetyl-glucosamine <-> N-Acetyl-beta-D-mannosaminyl-1,4-N-acetyl-D- glucosaminyldiphosphoundecaprenol + proton + UDP  (cytosol)
   MetaNetX MNXR71097

12. UDP-N-Acetylglucosamine 4-Epimerase (UAG4E), EC 5.1.3.7
   UDP-N-acetyl-alpha-D-glucosamine(2-) <-> UDP-N-acetyl-D-galactosamine(2-)  (cytosol)
   Genes: CN84_RS07925 or CN84_RS11480 or CN84_RS10350
   MetaNetX MNXR55978

13. UDP-N-acetylglucosamine 1-carboxyvinyltransferase (EC 2.5.1.7) (UAGCVT_r)
   Phosphoenolpyruvate + UDP-N-acetyl-alpha-D-glucosamine(2-) <-> hydrogenphosphate + UDP-N-acetyl-3-O-(1-carboxyvinyl)-D-glucosamine  (cytosol)
   Genes: CN84_RS12040 or CN84_RS07825
   MetaNetX MNXR55980